Pathway: Sulfur cycle - Schlesneria sp. DSM 10557
KEGG pathway schl01320
Organism: Schlesneria sp. DSM 10557 (Prokaryotes > Bacteria > Planctomycetota > Schlesneria)
The steps and any description are KEGG's general ones. This genome's genes are matched to them by orthology.
Only part of this genome's gene assignments is listed here.
Class: Pathway map

Sulfur is one of the six most common chemical elements CHNOPS that constitute living organisms. This map shows a biogeochemical cycle of sulfur compounds and how different microorganisms are responsible for chemical transformations under different environments including atmospheric, hydrospheric and lithospheric environments. Details of chemical reactions and responsible enzymes are shown in map00920 for Sulfur metabolism. Here chemical transformations are represented by KEGG modules, including sulfur reduction from elemental sulfur to hydrogen sulfide by sulfur-reducing bacteria and archaea, sulfide oxidation from hydrogen sulfide to elemental sulfur by sulfur-oxidizing phototrophs, sulfur oxidataion from thiosulfate to sulfate by sulfur-oxidizing chemotrophs, dissimilatory sulfate reduction by sulfate-reducing bacteria and archaea, and assimilatory sulfate reduction by both prokaryotes and eukaryotes excluding animals.

## Reactions
  Adenylyl sulfate => 3'-Phosphoadenylyl sulfate. ATP + Adenylyl sulfate <=> ADP + 3'-Phosphoadenylyl sulfate (R00509, EC 2.7.1.25). Catalysed by adenylylsulfate kinase: cysC (QJS52_22380).
  Thiosulfate => Tetrathionate. 2 Thiosulfate + 2 Ferricytochrome c <=> Tetrathionate + 2 Ferrocytochrome c (R00029, EC 1.8.2.2). Catalysed by thiosulfate dehydrogenase: QJS52_05655.
  Hydrogen sulfide => L-Cysteine. O-Acetyl-L-serine + Hydrogen sulfide <=> L-Cysteine + Acetate (R00897, EC 2.5.1.47). Catalysed by cysteine synthase: cysK (QJS52_05860), cysK (QJS52_16780).

## Modules complete in this genome
  Cysteine biosynthesis, serine => cysteine (M00021)
  Assimilatory sulfate reduction, sulfate => H2S (M00176)
